One subsystem of Gut microbiome atlas model msp_1344c, a genome-scale metabolic model of Bacteroides acidifaciens (metagenomic species pangenome msp_1344c): 3 reactions.
The model file names no subsystems; reactions are grouped by the subsystem or pathway that their identifiers have in BiGG, VMH, KEGG or MetaCyc, so a group may be only a fragment of its pathway.

1. rxn07804, EC 1.-.-.-
   2 NADPH + 2 H+ + Trinitrotoluene => H2O + 2 NADP + 4-Hydroxylamino-2,6-dinitrotoluene  (cytosol)

2. rxn07807, EC 1.-.-.-
   2 NADH + 2 H+ + Trinitrotoluene => H2O + 2 NAD + 4-Hydroxylamino-2,6-dinitrotoluene  (cytosol)

3. rxn07832, EC 1.-.-.-
   2 NADH + 2 H+ + Trinitrotoluene <=> H2O + 2 NAD + 2-Hydroxylamino-4,6-dinitrotoluene  (cytosol)

Subsystem: Nitrotoluene degradation